Acinetobacter_baumannii_ATCC_17978_SEED_model (yw595/SEED): Thiamin biosynthesis
Organism: Acinetobacter baumannii ATCC 17978
8 reactions and 7 genes.

1. glycine oxidase, EC 1.4.3.19
   Glycine → 3 H+ + Iminoglycine  (cytosol)
   Genes: peg.928

2. 4-amino-5-hydroxymethyl-2-methylpyrimidine synthetase
   H2O + AIR ⇌ 0.5 O2 + Phosphate + 2 H+ + Glycolaldehyde + Toxopyrimidine  (cytosol)
   Genes: peg.265

3. ATP:4-amino-5-hydroxymethyl-2-methylpyrimidine 5-phosphotransferase, EC 2.7.1.49
   ATP + Toxopyrimidine ⇌ ADP + 4-Amino-5-phosphomethyl-2-methylpyrimidine  (cytosol)
   Genes: peg.847

4. ATP:4-amino-2-methyl-5-phosphomethylpyrimidine phosphotransferase, EC 2.7.4.7
   ATP + 4-Amino-5-phosphomethyl-2-methylpyrimidine ⇌ ADP + 4-Amino-2-methyl-5-diphosphomethylpyrimidine  (cytosol)
   Genes: peg.847

5. 2-Methyl-4-amino-5-hydroxymethylpyrimidine-diphosphate:4-methyl-5-, EC 2.5.1.3
   H+ + 4-Methyl-5--2-phosphoethyl-thiazole + 4-Amino-2-methyl-5-diphosphomethylpyrimidine ⇌ PPi + Thiamine phosphate  (cytosol)
   Genes: peg.2570

6. ATP:thiamin-phosphate phosphotransferase, EC 2.7.4.16
   ATP + Thiamine phosphate ⇌ ADP + TPP  (cytosol)
   Genes: peg.3497

7. Thiamin hydrolase, EC 3.5.99.2
   H2O + Thiamin ⇌ H+ + Toxopyrimidine + 4-Methyl-5--2-hydroxyethyl-thiazole  (cytosol)
   Genes: peg.3392

8. ATP:4-methyl-5-(2-hydroxyethyl)-thiazole 2-phosphotransferase, EC 2.7.1.50
   ATP + 4-Methyl-5--2-hydroxyethyl-thiazole ⇌ ADP + 4-Methyl-5--2-phosphoethyl-thiazole  (cytosol)
   Genes: peg.2207